EMBL GEMs Mycoplasma hyopneumoniae J: Oxidative Phosphorylation
Organism: Mycoplasma hyopneumoniae J
4 reactions and 3 genes.
The model file names no subsystems; reactions are grouped by the subsystem or pathway that their identifiers have in BiGG, VMH, KEGG or MetaCyc, so a group may be only a fragment of its pathway.

1. Calcium transport via ABC system (CA2abc), EC 3.6.3.8
   ATP [cytosol] + H2O [cytosol] + Calcium [extracellular space] → ADP [cytosol] + Calcium [cytosol] + H+ [cytosol] + Phosphate [cytosol]
   Genes: MHJ_RS01405 [WP_044284617_1]

2. Thioredoxin reductase (NADPH) (TRDR), EC 1.8.1.9
   H+ + Nicotinamide adenine dinucleotide phosphate - reduced + Oxidized thioredoxin → Nicotinamide adenine dinucleotide phosphate + Reduced thioredoxin  (cytosol)
   Genes: MHJ_RS00045 [WP_011205848_1] or MHJ_RS00545 [WP_011206118_1]

3. NADH dehydrogenase (demethylmenaquinone-8 & 3 protons) (periplasm) (NADH18pp), EC 1.6.5.3
   2-Demethylmenaquinone 8 [cytosol] + 4 H+ [cytosol] + Nicotinamide adenine dinucleotide - reduced [cytosol] → 2-Demethylmenaquinol 8 [cytosol] + Nicotinamide adenine dinucleotide [cytosol] + 3 H+ [periplasm]

4. Trimethylamine N-oxide reductase (demethylmenaquinol 8) (TMAOR2e)
   2-Demethylmenaquinol 8 [cytosol] + H+ [extracellular space] + Trimethylamine N-oxide [extracellular space] → 2-Demethylmenaquinone 8 [cytosol] + H2O [extracellular space] + Trimethylamine [extracellular space]

Genes: MHJ_RS01405, MHJ_RS00045, MHJ_RS00545